One subsystem of Path2Models BMID000000141371, a genome-scale metabolic model of Nitrosococcus watsoni (strain C-113): 1 reaction and 4 genes.
The model assigns no subsystems; reactions are grouped by the KEGG pathway of their KEGG reaction, so a group may be only a fragment of its pathway. Arrows are two-way because the pipeline did not curate directions.

1. Acetyl-CoA:carbon-dioxide ligase (ADP-forming), EC 6.4.1.2
   H(+) + malonyl-CoA(5-) + ADP + phosphate <=> acetyl-CoA(4-) + ATP + bicarbonate  (intracellular)
   Genes: Nwat_1979 or Nwat_1980 or Nwat_2009 or Nwat_2259
   KEGG R00742

Subsystem: Aflatoxin biosynthesis